One subsystem of Path2Models BMID000000141361, a genome-scale metabolic model of Escherichia fergusonii (strain ATCC 35469 / DSM 13698 / CDC 0568-73): 3 reactions and 3 genes.
The model assigns no subsystems; reactions are grouped by the KEGG pathway of their KEGG reaction, so a group may be only a fragment of its pathway. Arrows are two-way because the pipeline did not curate directions.

1. 13-HODE:NAD+ oxidoreductase
   H(+) + NADH(2-) + 13-KODE <=> NAD(+) + 13(S)-HODE  (intracellular)
   Genes: EFER_2666

2. Linoleoyl-CoA,hydrogen-donor:oxygen oxidoreductase, EC 1.14.19.-, 1.14.19.3
   2 H2O + gamma-linolenate + an oxidized electron acceptor <=> AH2 + linoleate + dioxygen  (intracellular)
   Genes: EFER_1726

3. Phosphatidylcholine 2-acylhydrolase, EC 3.1.1.4
   linoleate + 1-acylglycerophosphocholine <=> a 1,2-diacyl-sn-glycero-3-phosphocholine + H2O  (intracellular)
   Genes: EFER_3681

Subsystem: Linoleic acid metabolism